# Metabolic pathways - Methanobacterium sp. BRmetb2 (part 1 of 4)
KEGG pathway mett01100
Organism: Methanobacterium sp. BRmetb2 (Prokaryotes > Archaea > Methanobacteriota > Methanobacterium)
The steps and any description are KEGG's general ones. This genome's genes are matched to them by orthology.
Class: Pathway map

2-Oxocarboxylic acid chain extension, 2-oxoglutarate => 2-oxoadipate => 2-oxopimelate => 2-oxosuberate (module M00608, complete in this genome)
(1) 2-Oxoglutarate + Acetyl-CoA <=> (R)-2-Hydroxybutane-1,2,4-tricarboxylate. Acetyl-CoA + H2O + 2-Oxoglutarate <=> (R)-2-Hydroxybutane-1,2,4-tricarboxylate + CoA (R00271, EC 2.3.3.14). Catalysed by methanogen homocitrate synthase: aksA (CIT01_06835).
(2) (R)-2-Hydroxybutane-1,2,4-tricarboxylate <=> (Z)-But-1-ene-1,2,4-tricarboxylate. (R)-2-Hydroxybutane-1,2,4-tricarboxylate <=> (Z)-But-1-ene-1,2,4-tricarboxylate + H2O (R03444, EC 4.2.1.114). Catalysed by methanogen homoaconitase large subunit: CIT01_06840; methanogen homoaconitase small subunit: CIT01_01955.
(3) (Z)-But-1-ene-1,2,4-tricarboxylate <=> Homoisocitrate. Homoisocitrate <=> (Z)-But-1-ene-1,2,4-tricarboxylate + H2O (R04371, EC 4.2.1.114). Catalysed by methanogen homoaconitase large subunit: CIT01_06840; methanogen homoaconitase small subunit: CIT01_01955.
  Alternative to steps 2-3: (R)-2-Hydroxybutane-1,2,4-tricarboxylate <=> Homoisocitrate (R09720, EC 4.2.1.114). Catalysed by methanogen homoaconitase large subunit: CIT01_06840; methanogen homoaconitase small subunit: CIT01_01955.
(4) Homoisocitrate <=> 2-Oxoadipate. Homoisocitrate + NAD+ <=> 2-Oxoadipate + CO2 + NADH + H+ (R01934, EC 1.1.1.87). Catalysed by methanogen homoisocitrate dehydrogenase: CIT01_09740.
(5) 2-Oxoadipate + Acetyl-CoA <=> (R)-(Homo)2-citrate. 2-Oxoadipate + Acetyl-CoA + H2O <=> (R)-(Homo)2-citrate + CoA (R08331, EC 2.3.3.-). Catalysed by methanogen homocitrate synthase: aksA.
(6) (R)-(Homo)2-citrate <=> cis-(Homo)2-aconitate. (R)-(Homo)2-citrate <=> cis-(Homo)2-aconitate + H2O (R10392, EC 4.2.1.114). Catalysed by methanogen homoaconitase large subunit: CIT01_06840; methanogen homoaconitase small subunit: CIT01_01955.
(7) cis-(Homo)2-aconitate <=> (-)-threo-Iso(homo)2-citrate. cis-(Homo)2-aconitate + H2O <=> (-)-threo-Iso(homo)2-citrate (R10393, EC 4.2.1.114). Catalysed by methanogen homoaconitase large subunit: CIT01_06840; methanogen homoaconitase small subunit: CIT01_01955.
  Alternative to steps 6-7: (R)-(Homo)2-citrate <=> (-)-threo-Iso(homo)2-citrate (R10391, EC 4.2.1.114). Catalysed by methanogen homoaconitase large subunit: CIT01_06840; methanogen homoaconitase small subunit: CIT01_01955.
(8) (-)-threo-Iso(homo)2-citrate <=> 2-Oxopimelate. (-)-threo-Iso(homo)2-citrate + NAD+ <=> 2-Oxopimelate + CO2 + NADH + H+ (R08214, EC 1.1.1.-). Catalysed by methanogen homoisocitrate dehydrogenase: CIT01_09740.
(9) 2-Oxopimelate + Acetyl-CoA <=> (R)-(Homo)3-citrate. 2-Oxopimelate + Acetyl-CoA + H2O <=> (R)-(Homo)3-citrate + CoA (R08332, EC 2.3.3.-). Catalysed by methanogen homocitrate synthase: aksA.
(10) (R)-(Homo)3-citrate <=> cis-(Homo)3-aconitate. (R)-(Homo)3-citrate <=> cis-(Homo)3-aconitate + H2O (R10395, EC 4.2.1.114). Catalysed by methanogen homoaconitase large subunit: CIT01_06840; methanogen homoaconitase small subunit: CIT01_01955.
(11) cis-(Homo)3-aconitate <=> (-)-threo-Iso(homo)3-citrate. cis-(Homo)3-aconitate + H2O <=> (-)-threo-Iso(homo)3-citrate (R10396, EC 4.2.1.114). Catalysed by methanogen homoaconitase large subunit: CIT01_06840; methanogen homoaconitase small subunit: CIT01_01955.
  Alternative to steps 10-11: (R)-(Homo)3-citrate <=> (-)-threo-Iso(homo)3-citrate (R10394, EC 4.2.1.114). Catalysed by methanogen homoaconitase large subunit: CIT01_06840; methanogen homoaconitase small subunit: CIT01_01955.
(12) (-)-threo-Iso(homo)3-citrate <=> 2-Oxosuberate. (-)-threo-Iso(homo)3-citrate + NAD+ <=> 2-Oxosuberate + CO2 + NADH + H+ (R08215, EC 1.1.1.-). Catalysed by methanogen homoisocitrate dehydrogenase: CIT01_09740.

Methanogenesis, CO2 => methane (module M00567, complete in this genome)
(1) CO2 <=> Formylmethanofuran. Formylmethanofuran + 2 Oxidized ferredoxin + H2O <=> Methanofuran + 2 Reduced ferredoxin + CO2 + 2 H+ (R03015, EC 1.2.7.12). Catalysed by formylmethanofuran dehydrogenase subunit D: CIT01_06280; 4Fe-4S ferredoxin: CIT01_06265; 4Fe-4S ferredoxin: CIT01_06270, CIT01_06355, CIT01_09815; 4Fe-4S ferredoxin: CIT01_06275; formylmethanofuran dehydrogenase subunit E: CIT01_05065, CIT01_06335, CIT01_06905.
(2) Formylmethanofuran <=> 5-Formyl-5,6,7,8-tetrahydromethanopterin. Formylmethanofuran + 5,6,7,8-Tetrahydromethanopterin <=> Methanofuran + 5-Formyl-5,6,7,8-tetrahydromethanopterin (R03390, EC 2.3.1.101). Catalysed by formylmethanofuran--tetrahydromethanopterin N-formyltransferase: CIT01_00445, fhcD (CIT01_04260).
(3) 5-Formyl-5,6,7,8-tetrahydromethanopterin <=> 5,10-Methenyltetrahydromethanopterin. 5,10-Methenyltetrahydromethanopterin + H2O <=> 5-Formyl-5,6,7,8-tetrahydromethanopterin + H+ (R03464, EC 3.5.4.27). Catalysed by methenyltetrahydromethanopterin cyclohydrolase: mch (CIT01_01545).
(4) 5,10-Methenyltetrahydromethanopterin <=> 5,10-Methylenetetrahydromethanopterin. 5,10-Methylenetetrahydromethanopterin + Coenzyme F420 + H+ <=> 5,10-Methenyltetrahydromethanopterin + Reduced coenzyme F420 (R04456, EC 1.5.98.1). Catalysed by methylenetetrahydromethanopterin dehydrogenase: CIT01_05640. Alternatively: 5,10-Methenyltetrahydromethanopterin + Hydrogen <=> 5,10-Methylenetetrahydromethanopterin + H+ (R04455, EC 1.12.98.2). Catalysed by 5,10-methenyltetrahydromethanopterin hydrogenase: hmd (CIT01_01065).
(5) 5,10-Methylenetetrahydromethanopterin <=> 5-Methyl-5,6,7,8-tetrahydromethanopterin. 5,10-Methylenetetrahydromethanopterin + Reduced coenzyme F420 <=> 5-Methyl-5,6,7,8-tetrahydromethanopterin + Coenzyme F420 (R04464, EC 1.5.98.2). Catalysed by 5,10-methylenetetrahydromethanopterin reductase: mer (CIT01_07510).
(6) 5-Methyl-5,6,7,8-tetrahydromethanopterin + Coenzyme M => 2-(Methylthio)ethanesulfonate. 5-Methyl-5,6,7,8-tetrahydromethanopterin + Coenzyme M + 2 Sodium cation(side 1) <=> 5,6,7,8-Tetrahydromethanopterin + 2-(Methylthio)ethanesulfonate + 2 Sodium cation(side 2) (R04347, EC 7.2.1.4). Catalysed by tetrahydromethanopterin S-methyltransferase subunit A: mtrA (CIT01_00975), mtrA (CIT01_03605); tetrahydromethanopterin S-methyltransferase subunit B: mtrB (CIT01_03610); tetrahydromethanopterin S-methyltransferase subunit C: mtrC (CIT01_03615); tetrahydromethanopterin S-methyltransferase subunit D: mtrD (CIT01_03620); tetrahydromethanopterin S-methyltransferase subunit E: CIT01_03625; tetrahydromethanopterin S-methyltransferase subunit F: mtrF (CIT01_03600); tetrahydromethanopterin S-methyltransferase subunit G: mtrG (CIT01_03595); tetrahydromethanopterin S-methyltransferase subunit H: mtrH (CIT01_03590).
(7) 2-(Methylthio)ethanesulfonate + Coenzyme B <=> Methane + Coenzyme M 7-mercaptoheptanoylthreonine-phosphate heterodisulfide. Coenzyme B + 2-(Methylthio)ethanesulfonate <=> Coenzyme M 7-mercaptoheptanoylthreonine-phosphate heterodisulfide + Methane (R04541, EC 2.8.4.1). Catalysed by methyl-coenzyme M reductase alpha subunit: mcrA (CIT01_01115), mcrA (CIT01_03630); methyl-coenzyme M reductase beta subunit: mcrB (CIT01_01100), mcrB (CIT01_03650); methyl-coenzyme M reductase gamma subunit: mcrG (CIT01_01110), mcrG (CIT01_03635).
(8) Coenzyme M 7-mercaptoheptanoylthreonine-phosphate heterodisulfide <=> Coenzyme B + Coenzyme M. Coenzyme B + Coenzyme M + 2 Oxidized ferredoxin <=> Coenzyme M 7-mercaptoheptanoylthreonine-phosphate heterodisulfide + 2 Reduced ferredoxin + 2 H+ (R11931, EC 1.8.7.3). Catalysed by heterodisulfide reductase subunit A2: CIT01_05280; heterodisulfide reductase subunit B2: hdrB (CIT01_08470); heterodisulfide reductase subunit C2: hdrC (CIT01_08465). Alternatively: Coenzyme B + Coenzyme M + 2 Coenzyme F420 + 2 Reduced ferredoxin + 2 H+ <=> Coenzyme M 7-mercaptoheptanoylthreonine-phosphate heterodisulfide + 2 Reduced coenzyme F420 + 2 Oxidized ferredoxin (R11928, EC 1.8.98.4). Catalysed by heterodisulfide reductase subunit A2: CIT01_05280; heterodisulfide reductase subunit B2: hdrB; heterodisulfide reductase subunit C2: hdrC. Alternatively: Coenzyme B + Coenzyme M + 2 Reduced ferredoxin + 2 H+ <=> Coenzyme M 7-mercaptoheptanoylthreonine-phosphate heterodisulfide + 2 Oxidized ferredoxin + 2 Hydrogen (R11943, EC 1.8.98.5). Catalysed by heterodisulfide reductase subunit A2: CIT01_05280; heterodisulfide reductase subunit B2: hdrB; heterodisulfide reductase subunit C2: hdrC; F420-non-reducing hydrogenase large subunit: CIT01_03550, CIT01_08175; F420-non-reducing hydrogenase iron-sulfur subunit: CIT01_01085, CIT01_03560; F420-non-reducing hydrogenase small subunit: CIT01_03555, CIT01_08180. Alternatively: Coenzyme B + Coenzyme M + 2 Reduced ferredoxin + 2 CO2 + 2 H+ <=> Coenzyme M 7-mercaptoheptanoylthreonine-phosphate heterodisulfide + 2 Oxidized ferredoxin + 2 Formate (R11944, EC 1.8.98.6). Catalysed by formate dehydrogenase (coenzyme F420) beta subunit: CIT01_01080; heterodisulfide reductase subunit A2: CIT01_05280; heterodisulfide reductase subunit B2: hdrB; heterodisulfide reductase subunit C2: hdrC; F420-non-reducing hydrogenase iron-sulfur subunit: CIT01_01085, CIT01_03560; formate dehydrogenase (coenzyme F420) alpha subunit: CIT01_01075.

Valine/isoleucine biosynthesis, pyruvate => valine / 2-oxobutanoate => isoleucine (module M00019, complete in this genome)
(1) Pyruvate <=> (S)-2-Acetolactate. (S)-2-Acetolactate + CO2 <=> 2 Pyruvate (R00226, EC 2.2.1.6). Catalysed by acetolactate synthase I/II/III large subunit: ilvB (CIT01_05525), CIT01_06680; acetolactate synthase I/III small subunit: ilvN (CIT01_05520).
(2) (S)-2-Acetolactate <=> 3-Hydroxy-3-methyl-2-oxobutanoic acid (R05071, EC 1.1.1.86). Catalysed by ketol-acid reductoisomerase: CIT01_05515.
(3) 3-Hydroxy-3-methyl-2-oxobutanoic acid => (R)-2,3-Dihydroxy-3-methylbutanoate. (R)-2,3-Dihydroxy-3-methylbutanoate + NADP+ <=> 3-Hydroxy-3-methyl-2-oxobutanoic acid + NADPH + H+ (R04440, EC 1.1.1.86). Catalysed by ketol-acid reductoisomerase: CIT01_05515.
  Alternative to steps 2-3: (S)-2-Acetolactate => (R)-2,3-Dihydroxy-3-methylbutanoate. (R)-2,3-Dihydroxy-3-methylbutanoate + NADP+ <=> (S)-2-Acetolactate + NADPH + H+ (R04439, EC 1.1.1.86). Catalysed by ketol-acid reductoisomerase: CIT01_05515.
(4) (R)-2,3-Dihydroxy-3-methylbutanoate <=> 3-Methyl-2-oxobutanoic acid. (R)-2,3-Dihydroxy-3-methylbutanoate <=> 3-Methyl-2-oxobutanoic acid + H2O (R04441, EC 4.2.1.9). Catalysed by dihydroxy-acid dehydratase: ilvD (CIT01_05550).
(5) 3-Methyl-2-oxobutanoic acid <=> L-Valine. L-Valine + 2-Oxoglutarate <=> 3-Methyl-2-oxobutanoic acid + L-Glutamate (R01214, EC 2.6.1.42). Catalysed by branched-chain amino acid aminotransferase: CIT01_05490.
(6) New starting compound: 2-Oxobutanoate <=> (S)-2-Aceto-2-hydroxybutanoate. Pyruvate + 2-Oxobutanoate <=> (S)-2-Aceto-2-hydroxybutanoate + CO2 (R08648, EC 2.2.1.6). Catalysed by acetolactate synthase I/II/III large subunit: ilvB, CIT01_06680; acetolactate synthase I/III small subunit: ilvN.
(7) (S)-2-Aceto-2-hydroxybutanoate <=> (R)-3-Hydroxy-3-methyl-2-oxopentanoate (R05069, EC 1.1.1.86). Catalysed by ketol-acid reductoisomerase: CIT01_05515.
(8) (R)-3-Hydroxy-3-methyl-2-oxopentanoate => (R)-2,3-Dihydroxy-3-methylpentanoate. (R)-2,3-Dihydroxy-3-methylpentanoate + NADP+ <=> (R)-3-Hydroxy-3-methyl-2-oxopentanoate + NADPH + H+ (R05068, EC 1.1.1.86). Catalysed by ketol-acid reductoisomerase: CIT01_05515.
(9) (R)-2,3-Dihydroxy-3-methylpentanoate <=> (S)-3-Methyl-2-oxopentanoic acid. (R)-2,3-Dihydroxy-3-methylpentanoate <=> (S)-3-Methyl-2-oxopentanoic acid + H2O (R05070, EC 4.2.1.9). Catalysed by dihydroxy-acid dehydratase: ilvD.
(10) (S)-3-Methyl-2-oxopentanoic acid <=> L-Isoleucine. L-Isoleucine + 2-Oxoglutarate <=> (S)-3-Methyl-2-oxopentanoic acid + L-Glutamate (R02199, EC 2.6.1.42). Catalysed by branched-chain amino acid aminotransferase: CIT01_05490.

Lysine biosynthesis, DAP aminotransferase pathway, aspartate => lysine (module M00527, complete in this genome)
(1) L-Aspartate <=> 4-Phospho-L-aspartate. ATP + L-Aspartate <=> ADP + 4-Phospho-L-aspartate (R00480, EC 2.7.2.4). Catalysed by aspartate kinase: CIT01_01785.
(2) 4-Phospho-L-aspartate <=> L-Aspartate 4-semialdehyde. L-Aspartate 4-semialdehyde + Orthophosphate + NADP+ <=> 4-Phospho-L-aspartate + NADPH + H+ (R02291, EC 1.2.1.11). Catalysed by aspartate-semialdehyde dehydrogenase: asd (CIT01_01770).
(3) L-Aspartate 4-semialdehyde <=> (2S,4S)-4-Hydroxy-2,3,4,5-tetrahydrodipicolinate. L-Aspartate 4-semialdehyde + Pyruvate <=> (2S,4S)-4-Hydroxy-2,3,4,5-tetrahydrodipicolinate + H2O (R10147, EC 4.3.3.7). Catalysed by 4-hydroxy-tetrahydrodipicolinate synthase: CIT01_01780.
(4) (2S,4S)-4-Hydroxy-2,3,4,5-tetrahydrodipicolinate <=> 2,3,4,5-Tetrahydrodipicolinate. 2,3,4,5-Tetrahydrodipicolinate + NAD+ + H2O <=> (2S,4S)-4-Hydroxy-2,3,4,5-tetrahydrodipicolinate + NADH + H+ (R04198, EC 1.17.1.8). Catalysed by 4-hydroxy-tetrahydrodipicolinate reductase: dapB (CIT01_01775). Alternatively: 2,3,4,5-Tetrahydrodipicolinate + NADP+ + H2O <=> (2S,4S)-4-Hydroxy-2,3,4,5-tetrahydrodipicolinate + NADPH + H+ (R04199, EC 1.17.1.8). Catalysed by 4-hydroxy-tetrahydrodipicolinate reductase: dapB.
(5) 2,3,4,5-Tetrahydrodipicolinate <=> LL-2,6-Diaminoheptanedioate. LL-2,6-Diaminoheptanedioate + 2-Oxoglutarate <=> 2,3,4,5-Tetrahydrodipicolinate + L-Glutamate + H2O (R07613, EC 2.6.1.83). Catalysed by LL-diaminopimelate aminotransferase: CIT01_08935.
(6) LL-2,6-Diaminoheptanedioate <=> meso-2,6-Diaminoheptanedioate (R02735, EC 5.1.1.7). Catalysed by diaminopimelate epimerase: CIT01_04895.
(7) meso-2,6-Diaminoheptanedioate <=> L-Lysine. meso-2,6-Diaminoheptanedioate <=> L-Lysine + CO2 (R00451, EC 4.1.1.20). Catalysed by diaminopimelate decarboxylase: lysA (CIT01_04900).

Methanogenesis, acetate => methane (module M00357, complete in this genome)
(1) Acetate <=> Acetyl phosphate. Reaction R00315. No gene is listed for this step.
(2) Acetyl phosphate <=> Acetyl-CoA. Reaction R00230. No gene is listed for this step.
  Alternative to steps 1-2: Acetate <=> Acetyl-CoA. ATP + Acetate + CoA <=> AMP + Diphosphate + Acetyl-CoA (R00235, EC 6.2.1.1). Catalysed by acetyl-CoA synthetase: CIT01_01265, acs (CIT01_06685), acs (CIT01_09570).
(3) Acetyl-CoA <=> 5-Methyl-5,6,7,8-tetrahydromethanopterin. Acetyl-CoA + 5,6,7,8-Tetrahydromethanopterin <=> CoA + 5-Methyl-5,6,7,8-tetrahydromethanopterin + CO (R09096). Catalysed by acetyl-CoA decarbonylase/synthase, CODH/ACS complex subunit beta: cdhC (CIT01_07280); acetyl-CoA decarbonylase/synthase, CODH/ACS complex subunit delta: cdhD (CIT01_07290); acetyl-CoA decarbonylase/synthase, CODH/ACS complex subunit gamma: CIT01_07295.
(4) 5-Methyl-5,6,7,8-tetrahydromethanopterin + Coenzyme M => 2-(Methylthio)ethanesulfonate. Reaction R04347 (mtrA, mtrB, mtrC, mtrD, CIT01_03625, mtrF, mtrG, mtrH), as in step 6 of module M00567.
(5) 2-(Methylthio)ethanesulfonate + Coenzyme B <=> Methane + Coenzyme M 7-mercaptoheptanoylthreonine-phosphate heterodisulfide. Reaction R04541 (mcrA, mcrB, mcrG), as in step 7 of module M00567.
(6) Coenzyme M 7-mercaptoheptanoylthreonine-phosphate heterodisulfide <=> Coenzyme B + Coenzyme M. Reaction R11931 (CIT01_05280, hdrB, hdrC), as in step 8 of module M00567. Alternatively: Reaction R11928 (CIT01_05280, hdrB, hdrC), as in step 8 of module M00567. Alternatively: Reaction R11943 (CIT01_05280, hdrB, hdrC, CIT01_03550, CIT01_08175, CIT01_01085, CIT01_03560, CIT01_03555, CIT01_08180), as in step 8 of module M00567. Alternatively: Reaction R11944 (CIT01_01080, CIT01_05280, hdrB, hdrC, CIT01_01085, CIT01_03560, CIT01_01075), as in step 8 of module M00567.

C5 isoprenoid biosynthesis, mevalonate pathway, archaea (module M00849, complete in this genome)
(1) Acetyl-CoA <=> Acetoacetyl-CoA. 2 Acetyl-CoA <=> CoA + Acetoacetyl-CoA (R00238, EC 2.3.1.9). Catalysed by acetyl-CoA C-acetyltransferase: CIT01_01710.
(2) Acetoacetyl-CoA + Acetyl-CoA <=> (S)-3-Hydroxy-3-methylglutaryl-CoA. (S)-3-Hydroxy-3-methylglutaryl-CoA + CoA <=> Acetyl-CoA + H2O + Acetoacetyl-CoA (R01978, EC 2.3.3.10). Catalysed by hydroxymethylglutaryl-CoA synthase: CIT01_01705.
(3) (S)-3-Hydroxy-3-methylglutaryl-CoA <=> (R)-Mevalonate. (R)-Mevalonate + CoA + 2 NADP+ <=> (S)-3-Hydroxy-3-methylglutaryl-CoA + 2 NADPH + 2 H+ (R02082, EC 1.1.1.34). Catalysed by hydroxymethylglutaryl-CoA reductase (NADPH): hmgA (CIT01_10430).
(4) (R)-Mevalonate <=> (R)-5-Phosphomevalonate. ATP + (R)-Mevalonate <=> ADP + (R)-5-Phosphomevalonate (R02245, EC 2.7.1.36). Catalysed by mevalonate kinase: mvk (CIT01_08905).
(5) (R)-5-Phosphomevalonate <=> trans-Anhydromevalonate 5-phosphate. (R)-5-Phosphomevalonate <=> trans-Anhydromevalonate 5-phosphate + H2O (R12894, EC 4.2.1.182). Catalysed by phosphomecalonate degydratase small subunit: CIT01_06045; phosphomecalonate degydratase large subunit: CIT01_05450.
(6) trans-Anhydromevalonate 5-phosphate <=> Isopentenyl phosphate. trans-Anhydromevalonate 5-phosphate <=> Isopentenyl phosphate + CO2 (R12895, EC 4.1.1.126). Catalysed by flavin prenyltransferase: CIT01_09950; anhydromevalonate phosphate decarboxylase: CIT01_05340.
(7) From the product of step 3: (R)-Mevalonate <=> (R)-Mevalonate 3-phosphate. Reaction R10779. No gene is listed for this step.
(8) (R)-Mevalonate 3-phosphate <=> (R)-Mevalonate 3,5-bisphosphate. Reaction R10780. No gene is listed for this step.
(9) (R)-Mevalonate 3,5-bisphosphate <=> Isopentenyl phosphate. Reaction R10781. No gene is listed for this step.
(10) Isopentenyl phosphate <=> Isopentenyl diphosphate. ATP + Isopentenyl phosphate <=> ADP + Isopentenyl diphosphate (R10093, EC 2.7.4.26). Catalysed by isopentenyl phosphate kinase: CIT01_08910.
(11) Isopentenyl diphosphate <=> Dimethylallyl diphosphate (R01123, EC 5.3.3.2). Catalysed by isopentenyl-diphosphate Delta-isomerase: CIT01_08915.

Incomplete reductive citrate cycle, acetyl-CoA => oxoglutarate (module M00620, complete in this genome)
(1) Acetyl-CoA <=> Pyruvate. 2 Reduced ferredoxin + Acetyl-CoA + CO2 + 2 H+ <=> 2 Oxidized ferredoxin + Pyruvate + CoA (R01196, EC 1.2.7.1, 1.2.7.11). Catalysed by pyruvate ferredoxin oxidoreductase alpha subunit: porA (CIT01_07425); pyruvate ferredoxin oxidoreductase beta subunit: CIT01_07420; pyruvate ferredoxin oxidoreductase delta subunit: CIT01_07430; pyruvate ferredoxin oxidoreductase gamma subunit: CIT01_07435; 2-oxoglutarate/2-oxoacid ferredoxin oxidoreductase subunit alpha: CIT01_02915, CIT01_08500; 2-oxoglutarate/2-oxoacid ferredoxin oxidoreductase subunit beta: CIT01_02920, CIT01_08505.
(2) Pyruvate <=> Oxaloacetate. ATP + Pyruvate + HCO3- <=> ADP + Orthophosphate + Oxaloacetate (R00344, EC 6.4.1.1). Catalysed by pyruvate carboxylase subunit A: accC (CIT01_08665); pyruvate carboxylase subunit B: oadA (CIT01_03415).
(3) Oxaloacetate <=> (S)-Malate. (S)-Malate + NAD+ <=> Oxaloacetate + NADH + H+ (R00342, EC 1.1.1.37). Catalysed by malate dehydrogenase: CIT01_09720.
(4) (S)-Malate <=> Fumarate. (S)-Malate <=> Fumarate + H2O (R01082, EC 4.2.1.2). Catalysed by fumarate hydratase subunit alpha: CIT01_02560, CIT01_07405; fumarate hydratase subunit beta: CIT01_03485, CIT01_08630.
(5) Fumarate <=> Succinate. Fumarate + Coenzyme M + Coenzyme B <=> Succinate + Coenzyme M 7-mercaptoheptanoylthreonine-phosphate heterodisulfide (R10660, EC 1.3.4.1). Catalysed by fumarate reductase (CoM/CoB) subunit A: CIT01_05860; fumarate reductase (CoM/CoB) subunit B: CIT01_03165, CIT01_08295.
(6) Succinate <=> Succinyl-CoA. ATP + Succinate + CoA <=> ADP + Orthophosphate + Succinyl-CoA (R00405, EC 6.2.1.5). Catalysed by succinyl-CoA synthetase alpha subunit: CIT01_10425; succinyl-CoA synthetase beta subunit: CIT01_02930.
(7) Succinyl-CoA <=> 2-Oxoglutarate. 2 Reduced ferredoxin + Succinyl-CoA + CO2 + 2 H+ <=> 2 Oxidized ferredoxin + 2-Oxoglutarate + CoA (R01197, EC 1.2.7.11, 1.2.7.3). Catalysed by 2-oxoglutarate/2-oxoacid ferredoxin oxidoreductase subunit alpha: CIT01_02915, CIT01_08500; 2-oxoglutarate/2-oxoacid ferredoxin oxidoreductase subunit beta: CIT01_02920, CIT01_08505; 2-oxoglutarate ferredoxin oxidoreductase subunit delta: CIT01_02910; 2-oxoglutarate ferredoxin oxidoreductase subunit gamma: CIT01_02925.

Tryptophan biosynthesis, chorismate => tryptophan (module M00023, complete in this genome)
(1) Chorismate <=> Anthranilate. Chorismate + Ammonia <=> Anthranilate + Pyruvate + H2O (R00985, EC 4.1.3.27). Catalysed by anthranilate synthase component I: trpE (CIT01_06935); anthranilate synthase component II: CIT01_06940. Alternatively: Chorismate + L-Glutamine <=> Anthranilate + Pyruvate + L-Glutamate (R00986, EC 4.1.3.27). Catalysed by anthranilate synthase component I: trpE; anthranilate synthase component II: CIT01_06940.
(2) Anthranilate <=> N-(5-Phospho-D-ribosyl)anthranilate. N-(5-Phospho-D-ribosyl)anthranilate + Diphosphate <=> Anthranilate + 5-Phospho-alpha-D-ribose 1-diphosphate (R01073, EC 2.4.2.18). Catalysed by anthranilate phosphoribosyltransferase: trpD (CIT01_06965).
(3) N-(5-Phospho-D-ribosyl)anthranilate <=> 1-(2-Carboxyphenylamino)-1-deoxy-D-ribulose 5-phosphate (R03509, EC 5.3.1.24). Catalysed by phosphoribosylanthranilate isomerase: CIT01_06950.
(4) 1-(2-Carboxyphenylamino)-1-deoxy-D-ribulose 5-phosphate <=> Indoleglycerol phosphate. 1-(2-Carboxyphenylamino)-1-deoxy-D-ribulose 5-phosphate <=> Indoleglycerol phosphate + CO2 + H2O (R03508, EC 4.1.1.48). Catalysed by indole-3-glycerol phosphate synthase: CIT01_06945.
(5) Indoleglycerol phosphate <=> L-Tryptophan. L-Serine + Indoleglycerol phosphate <=> L-Tryptophan + D-Glyceraldehyde 3-phosphate + H2O (R02722, EC 4.2.1.20). Catalysed by tryptophan synthase alpha chain: trpA (CIT01_06960); tryptophan synthase beta chain: trpB (CIT01_06955); tryptophan synthase beta chain: CIT01_05695.

De novo pyrimidine biosynthesis, glutamine (+ PRPP) => UMP (module M00051, complete in this genome)
(1) L-Glutamine <=> Carbamoyl phosphate. 2 ATP + L-Glutamine + HCO3- + H2O <=> 2 ADP + Orthophosphate + L-Glutamate + Carbamoyl phosphate (R00575, EC 6.3.5.5). Catalysed by carbamoyl-phosphate synthase large subunit: CIT01_02710; carbamoyl-phosphate synthase small subunit: CIT01_02715.
(2) Carbamoyl phosphate <=> N-Carbamoyl-L-aspartate. Carbamoyl phosphate + L-Aspartate <=> Orthophosphate + N-Carbamoyl-L-aspartate (R01397, EC 2.1.3.2). Catalysed by aspartate carbamoyltransferase catalytic subunit: pyrB (CIT01_05435); aspartate carbamoyltransferase regulatory subunit: pyrI (CIT01_02095).
(3) N-Carbamoyl-L-aspartate <=> (S)-Dihydroorotate. (S)-Dihydroorotate + H2O <=> N-Carbamoyl-L-aspartate (R01993, EC 3.5.2.3). Catalysed by dihydroorotase: CIT01_03535.
(4) (S)-Dihydroorotate <=> Orotate. (S)-Dihydroorotate + NAD+ <=> Orotate + H+ + NADH (R01869, EC 1.3.1.14). Catalysed by dihydroorotate dehydrogenase electron transfer subunit: CIT01_03985; dihydroorotate dehydrogenase (NAD+) catalytic subunit: CIT01_03990.
(5) Orotate + 5-Phospho-alpha-D-ribose 1-diphosphate <=> Orotidine 5'-phosphate. Orotidine 5'-phosphate + Diphosphate <=> Orotate + 5-Phospho-alpha-D-ribose 1-diphosphate (R01870, EC 2.4.2.10). Catalysed by orotate phosphoribosyltransferase: CIT01_08350.
(6) Orotidine 5'-phosphate <=> UMP. Orotidine 5'-phosphate <=> UMP + CO2 (R00965, EC 4.1.1.23). Catalysed by orotidine-5'-phosphate decarboxylase: pyrF (CIT01_10045).

F420 biosynthesis, archaea (module M00378, complete in this genome)
(1) 5-Amino-6-(1-D-ribitylamino)uracil <=> 5-Amino-5-(4-hydroxybenzyl)-6-(D-ribitylimino)-5,6-dihydrouracil. 5-Amino-6-(1-D-ribitylamino)uracil + L-Tyrosine + S-Adenosyl-L-methionine <=> 5-Amino-5-(4-hydroxybenzyl)-6-(D-ribitylimino)-5,6-dihydrouracil + Iminoglycine + L-Methionine + 5'-Deoxyadenosine (R12161, EC 2.5.1.147). Catalysed by 5-amino-6-(D-ribitylamino)uracil---L-tyrosine 4-hydroxyphenyl transferase: cofH (CIT01_01905), cofH (CIT01_08975).
(2) 5-Amino-5-(4-hydroxybenzyl)-6-(D-ribitylimino)-5,6-dihydrouracil <=> 7,8-Didemethyl-8-hydroxy-5-deazariboflavin. 5-Amino-5-(4-hydroxybenzyl)-6-(D-ribitylimino)-5,6-dihydrouracil + S-Adenosyl-L-methionine <=> 7,8-Didemethyl-8-hydroxy-5-deazariboflavin + Ammonia + L-Methionine + 5'-Deoxyadenosine (R12162, EC 4.3.1.32). Catalysed by 7,8-didemethyl-8-hydroxy-5-deazariboflavin synthase: CIT01_03850.
(3) New starting compound: (2S)-2-Phospholactate <=> (2S)-Lactyl-2-diphospho-5'-guanosine. (2S)-2-Phospholactate + GTP <=> (2S)-Lactyl-2-diphospho-5'-guanosine + Diphosphate (R09397, EC 2.7.7.68). Catalysed by 2-phospho-L-lactate/phosphoenolpyruvate guanylyltransferase: cofC (CIT01_09280).
(4) (2S)-Lactyl-2-diphospho-5'-guanosine + 7,8-Didemethyl-8-hydroxy-5-deazariboflavin <=> Coenzyme F420-0. 7,8-Didemethyl-8-hydroxy-5-deazariboflavin + (2S)-Lactyl-2-diphospho-5'-guanosine <=> Coenzyme F420-0 + GMP (R09398, EC 2.7.8.28). Catalysed by LPPG:FO 2-phospho-L-lactate transferase: CIT01_02830.
(5) Coenzyme F420-0 <=> Coenzyme F420-1. Coenzyme F420-0 + GTP + L-Glutamate <=> Coenzyme F420-1 + GDP + Orthophosphate (R09399, EC 6.3.2.31). Catalysed by coenzyme F420-0:L-glutamate ligase / coenzyme F420-1:gamma-L-glutamate ligase: CIT01_02835.
(6) Coenzyme F420-1 <=> Coenzyme F420. Coenzyme F420-1 + GTP + L-Glutamate <=> Coenzyme F420 + GDP + Orthophosphate (R09400, EC 6.3.2.34). Catalysed by coenzyme F420-0:L-glutamate ligase / coenzyme F420-1:gamma-L-glutamate ligase: CIT01_02835.

Coenzyme M biosynthesis (module M00358, complete in this genome)
(1) Phosphoenolpyruvate <=> (2R)-O-Phospho-3-sulfolactate. (2R)-O-Phospho-3-sulfolactate <=> Sulfite + Phosphoenolpyruvate (R07476, EC 4.4.1.19). Catalysed by phosphosulfolactate synthase: comA (CIT01_07045).
(2) (2R)-O-Phospho-3-sulfolactate <=> (2R)-3-Sulfolactate. (2R)-O-Phospho-3-sulfolactate + H2O <=> (2R)-3-Sulfolactate + Orthophosphate (R05789, EC 3.1.3.71). Catalysed by 2-phosphosulfolactate phosphatase: comB (CIT01_03720).
(3) (2R)-3-Sulfolactate <=> 3-Sulfopyruvate. (2R)-3-Sulfolactate + NAD+ <=> 3-Sulfopyruvate + NADH + H+ (R07136, EC 1.1.1.337, 1.1.1.37). Catalysed by malate dehydrogenase: CIT01_09720; L-2-hydroxycarboxylate dehydrogenase (NAD+): CIT01_03895.
(4) 3-Sulfopyruvate <=> Sulfoacetaldehyde. 3-Sulfopyruvate <=> Sulfoacetaldehyde + CO2 (R05774, EC 4.1.1.79). Catalysed by sulfopyruvate decarboxylase subunit alpha: comD (CIT01_03900); sulfopyruvate decarboxylase subunit beta: comE (CIT01_03905).
(5) Sulfoacetaldehyde <=> Coenzyme M. [Protein]-S-sulfanyl-L-cysteine + Sulfoacetaldehyde + 4 Reduced ferredoxin + 4 H+ <=> [Protein]-L-cysteine + Coenzyme M + 4 Oxidized ferredoxin (R09153, EC 2.8.1.17). Catalysed by sulfoacetaldehyde sulfurtransferase: CIT01_07095.

Ornithine biosynthesis, glutamate => ornithine (module M00028, complete in this genome)
(1) L-Glutamate <=> N-Acetyl-L-glutamate. Acetyl-CoA + L-Glutamate <=> CoA + N-Acetyl-L-glutamate (R00259, EC 2.3.1.1). Catalysed by glutamate N-acetyltransferase / amino-acid N-acetyltransferase: argJ (CIT01_09750).
(2) N-Acetyl-L-glutamate <=> N-Acetyl-L-glutamate 5-phosphate. ATP + N-Acetyl-L-glutamate <=> ADP + N-Acetyl-L-glutamate 5-phosphate (R02649, EC 2.7.2.8). Catalysed by acetylglutamate kinase: argB (CIT01_09745).
(3) N-Acetyl-L-glutamate 5-phosphate <=> N-Acetyl-L-glutamate 5-semialdehyde. N-Acetyl-L-glutamate 5-semialdehyde + Orthophosphate + NADP+ <=> N-Acetyl-L-glutamate 5-phosphate + NADPH + H+ (R03443, EC 1.2.1.38). Catalysed by N-acetyl-gamma-glutamyl-phosphate reductase: CIT01_02055.
(4) N-Acetyl-L-glutamate 5-semialdehyde <=> N-Acetylornithine. N-Acetylornithine + 2-Oxoglutarate <=> N-Acetyl-L-glutamate 5-semialdehyde + L-Glutamate (R02283, EC 2.6.1.11). Catalysed by acetylornithine/N-succinyldiaminopimelate aminotransferase: CIT01_04920.
(5) N-Acetylornithine <=> L-Ornithine. N-Acetylornithine + L-Glutamate <=> L-Ornithine + N-Acetyl-L-glutamate (R02282, EC 2.3.1.35). Catalysed by glutamate N-acetyltransferase / amino-acid N-acetyltransferase: argJ.

Pyrimidine ribonucleotide biosynthesis, UMP => UDP/UTP,CDP/CTP (module M00052, complete in this genome)
(1) UMP <=> UDP. ATP + UMP <=> ADP + UDP (R00158, EC 2.7.4.22). Catalysed by uridylate kinase: CIT01_02285.
(2) UDP <=> UTP. ATP + UDP <=> ADP + UTP (R00156, EC 2.7.4.6). Catalysed by nucleoside-diphosphate kinase: CIT01_10290.
(3) UTP <=> CTP. ATP + UTP + Ammonia <=> ADP + Orthophosphate + CTP (R00571, EC 6.3.4.2). Catalysed by CTP synthase: CIT01_00505. Alternatively: ATP + UTP + L-Glutamine + H2O <=> ADP + Orthophosphate + CTP + L-Glutamate (R00573, EC 6.3.4.2). Catalysed by CTP synthase: CIT01_00505.
(4) CTP <=> CDP. ATP + CDP <=> ADP + CTP (R00570, EC 2.7.4.6). Catalysed by nucleoside-diphosphate kinase: CIT01_10290.

Ectoine biosynthesis, aspartate => ectoine (module M00033, complete in this genome)
(1) L-Aspartate <=> 4-Phospho-L-aspartate. Reaction R00480 (CIT01_01785), as in step 1 of module M00527.
(2) 4-Phospho-L-aspartate <=> L-Aspartate 4-semialdehyde. Reaction R02291 (asd), as in step 2 of module M00527.
(3) L-Aspartate 4-semialdehyde <=> L-2,4-Diaminobutanoate. L-Glutamate + L-Aspartate 4-semialdehyde <=> 2-Oxoglutarate + L-2,4-Diaminobutanoate (R06977, EC 2.6.1.76). Catalysed by diaminobutyrate-2-oxoglutarate transaminase: ectB (CIT01_10820).
(4) L-2,4-Diaminobutanoate <=> N(gamma)-Acetyldiaminobutyrate. L-2,4-Diaminobutanoate + Acetyl-CoA <=> N(gamma)-Acetyldiaminobutyrate + CoA (R06978, EC 2.3.1.178). Catalysed by L-2,4-diaminobutyric acid acetyltransferase: ectA (CIT01_10825).
(5) N(gamma)-Acetyldiaminobutyrate <=> Ectoine. N(gamma)-Acetyldiaminobutyrate <=> H2O + Ectoine (R06979, EC 4.2.1.108). Catalysed by L-ectoine synthase: ectC (CIT01_10815).

Molybdenum cofactor biosynthesis, GTP => molybdenum cofactor (module M00880, complete in this genome)
(1) GTP <=> (8S)-3',8-Cyclo-7,8-dihydroguanosine 5'-triphosphate. GTP + S-Adenosyl-L-methionine + Reduced acceptor <=> (8S)-3',8-Cyclo-7,8-dihydroguanosine 5'-triphosphate + 5'-Deoxyadenosine + L-Methionine + Acceptor (R09394, EC 4.1.99.22). Catalysed by GTP 3',8-cyclase: CIT01_06240.
(2) (8S)-3',8-Cyclo-7,8-dihydroguanosine 5'-triphosphate <=> Precursor Z. (8S)-3',8-Cyclo-7,8-dihydroguanosine 5'-triphosphate + H2O <=> Precursor Z + Diphosphate (R11372, EC 4.6.1.17). Catalysed by cyclic pyranopterin monophosphate synthase: CIT01_01825.
(3) Precursor Z <=> Molybdopterin. Precursor Z + 2 Thiocarboxy-[sulfur-carrier protein] <=> Molybdopterin + 2 Sulfur-carrier protein (R09395, EC 2.8.1.12). Catalysed by molybdopterin synthase catalytic subunit: CIT01_09940.
(4) Molybdopterin <=> Adenylated molybdopterin. ATP + Molybdopterin <=> Diphosphate + Adenylated molybdopterin (R09726, EC 2.7.7.75). Catalysed by molybdopterin adenylyltransferase: CIT01_08355.
(5) Adenylated molybdopterin <=> Molybdoenzyme molybdenum cofactor. Adenylated molybdopterin + Molybdate <=> Molybdoenzyme molybdenum cofactor + AMP + H2O (R09735, EC 2.10.1.1). Catalysed by molybdopterin molybdotransferase: CIT01_02740, CIT01_05195.

Thiamine biosynthesis, archaea, AIR (+ NAD+) => TMP/TPP (module M00896, complete in this genome)
(1) Glycine + NAD+ <=> ADP-5-ethyl-4-methylthiazole-2-carboxylate. NAD+ + Glycine + Hydrogen sulfide <=> Nicotinamide + ADP-5-ethyl-4-methylthiazole-2-carboxylate + 3 H2O (R12026, EC 2.4.2.59). Catalysed by sulfide-dependent adenosine diphosphate thiazole synthase: CIT01_06780.
(2) ADP-5-ethyl-4-methylthiazole-2-carboxylate <=> 2-(2-Carboxy-4-methylthiazol-5-yl)ethyl phosphate. Reaction R10711. No gene is listed for this step.
